De Novo Triacylglycerol Biosynthesis TG(21:0/i-16:0/i-14:0) (SMP0035798, PW036700)

Organism: Homo sapiens
Category: Metabolic

Steps:
1. NADH + Dihydroxyacetone phosphate + Hydrogen Ion => NAD + Glycerol 3-phosphate; catalysed by Glycerol-3-phosphate dehydrogenase [NAD(+)], cytoplasmic (GPD1)
2. Heneicosanoyl-CoA + Glycerol 3-phosphate => Coenzyme A + LPA(21:0/0:0); catalysed by Glycerol-3-phosphate acyltransferase 1, mitochondrial (GPAM)
3. Isohexadecanoyl-CoA + LPA(21:0/0:0) => Coenzyme A + PA(21:0/i-16:0); catalysed by 1-acyl-sn-glycerol-3-phosphate acyltransferase alpha (AGPAT1)
4. Water + PA(21:0/i-16:0) => DG(21:0/i-16:0/0:0) + Phosphate; catalysed by Phosphatidate phosphatase LPIN1 (LPIN1)
5. DG(21:0/i-16:0/0:0) + Isotetradecanoyl-CoA => Coenzyme A + TG(21:0/i-16:0/i-14:0); catalysed by Diacylglycerol O-acyltransferase 1 (DGAT1)

Linked pathways:
Glycolysis via Dihydroxyacetone phosphate

Proteins:
Glycerol-3-phosphate acyltransferase 1, mitochondrial (GPAM, Q9HCL2); Glycerol-3-phosphate dehydrogenase [NAD(+)], cytoplasmic (GPD1, P21695); 1-acyl-sn-glycerol-3-phosphate acyltransferase alpha (AGPAT1, Q99943); Diacylglycerol O-acyltransferase 1 (DGAT1, O75907); Phosphatidate phosphatase LPIN1 (LPIN1, Q14693)

Metabolites:
Coenzyme A; DG(21:0/i-16:0/0:0); Dihydroxyacetone phosphate; Glycerol 3-phosphate; Heneicosanoyl-CoA; Hydrogen Ion; Isohexadecanoyl-CoA; Isotetradecanoyl-CoA; LPA(21:0/0:0); NAD; NADH; PA(21:0/i-16:0); Phosphate; TG(21:0/i-16:0/i-14:0); Water

Description:
A triglyceride (TG, triacylglycerol, TAG, or triacylglyceride) is an ester derived from glycerol and three fatty acids. Triglycerides are the main constituents of body fat in humans and other animals, as well as vegetable fat. They are also present in the blood to enable the bidirectional transference of adipose fat and blood glucose from the liver, and are a major component of human skin oils. (Wikipedia) De novo biosynthesis of triglycerides is also known as the phosphatidic acid pathway, and it is mainly associated with the liver and adipose tissue. All membrane-localized enzymes are coloured dark green in the image. First, dihydroxyacetone phosphate (or glycerone phosphate) from glycolysis is used by the cytosolic enzyme glycerol-3-phosphate dehydrogenase [NAD(+)] to synthesize sn-glycerol 3-phosphate. Second, the mitochondrial outer membrane enzyme glycerol-3-phosphate acyltransferase esterifies an acyl-group to the sn-1 position of sn-glycerol 3-phosphate to form 1-acyl-sn-glycerol 3-phosphate (lysophosphatidic acid or LPA). The next three steps are localized to the endoplasmic reticulum membrane. The enzyme 1-acyl-sn-glycerol-3-phosphate acyltransferase converts LPA into phosphatidic acid (1,2-diacyl-sn-glycerol 3-phosphate) by esterifying an acyl-group to the sn-2 position of the glycerol backbone. Next, magnesium-dependent phosphatidate phosphatase catalyzes the conversion of phosphatidic acid into diacylglycerol. Last, the enzyme diacylglycerol O-acyltransferase synthesizes triacylglycerol from diacylglycerol and a fatty acyl-CoA.

References:
PMID 18238778, PMID 21873652, PMID 16214399, PMID 8944226, PMID 24549054, PMID 7772607, PMID 14702039, PMID 17974005